Taurine and hypotaurine metabolism in Kineococcus radiotolerans (strain ATCC BAA-149 / DSM 14245 / SRS30216)
Subsystem of Path2Models BMID000000140563, a genome-scale metabolic model of Kineococcus radiotolerans (strain ATCC BAA-149 / DSM 14245 / SRS30216). It holds 6 reactions and 13 genes.
The model assigns no subsystems; reactions are grouped by the KEGG pathway of their KEGG reaction, so a group may be only a fragment of its pathway. Arrows are two-way because the pipeline did not curate directions.

1. L-Alanine:NAD+ oxidoreductase (deaminating) (MNXR621_i), EC 1.4.1.1
   H2O + L-alanine zwitterion + NAD(+) <-> H(+) + NADH(2-) + NH4(+) + pyruvate  (intracellular)
   Genes: Krad_4085 or Krad_3601 or MetaCyc_GI4N_2686_MONOMER

2. L-glutamate:NAD+ oxidoreductase (deaminating) (MNXR32818_i), EC 1.4.1.2, 1.4.1.3, 1.4.1.4
   H2O + NAD(+) + L-glutamate <-> H(+) + NADH(2-) + NH4(+) + 2-oxoglutarate  (intracellular)
   Genes: Krad_3797 or Krad_2960 or Krad_2961 or MetaCyc_GI4N_2980_MONOMER

3. acetyl-CoA:phosphate acetyltransferase (MNXR4502_i), EC 2.3.1.8
   CoA + acetyl phosphate(2-) <-> acetyl-CoA(4-) + phosphate  (intracellular)
   Genes: Krad_0857 or MetaCyc_GI4N_1377_MONOMER

4. (5-L-glutamyl)-peptide:taurine 5-glutamyltransferase (MNXR59275_i), EC 2.3.2.2
   taurine + (5-L-Glutamyl)-peptide <-> a peptide + 5-Glutamyl-taurine  (intracellular)
   Genes: Krad_0148

5. ATP:acetate phosphotransferase (MNXR390_i), EC 2.7.2.1, 2.7.2.15
   acetyl phosphate(2-) + ADP <-> acetate + ATP  (intracellular)
   Genes: Krad_0856 or MetaCyc_GI4N_1378_MONOMER

6. L-Cysteine:oxygen oxidoreductase (MNXR1352_i), EC 1.13.11.20
   H(+) + 3-sulfino-L-alanine <-> dioxygen + L-cysteine zwitterion  (intracellular)
   Genes: MetaCyc_GI4N_940_MONOMER